Biosynthesis of unsaturated fatty acids in Bifidobacterium ruminantium
Subsystem of 78346.15 (emmamglass/ProbioticsAndWomensHealth), a genome-scale metabolic model of Bifidobacterium ruminantium. It holds 3 reactions and 6 genes.
The model file names no subsystems; reactions are grouped by the subsystem or pathway that their identifiers have in BiGG, VMH, KEGG or MetaCyc, so a group may be only a fragment of its pathway.
Identifiers like gjf:M493_17165 are KEGG genes, often of other species, which seem to stand in for this genome's matching genes.

1. rxn07573, EC 1.1.1.-
   3-Oxostearoyl-CoA + NADPH + H+ <-> 3-Hydroxystearoyl-CoA + NADP  (cytosol)
   Genes: gjf:M493_17165 or bado:BBMN23_1075 or pof:GS400_03325 or bang:BBAG_1202 or abc:ACICU_01943

2. rxn07740, EC 1.3.3.6
   (2E,6Z,9Z,12Z,15Z,18Z)-Tetracosahexa-2,6,9,12,15,18-enoyl-CoA + FADH2 -> (6Z,9Z,12Z,15Z,18Z)-Tetracosapentaenoyl-CoA + FAD  (cytosol)
   Genes: cdo:CDOO_09020

3. rxn07724, EC 1.3.3.6
   (2E,6Z,9Z,12Z,15Z,18Z,21Z)-Tetracosahepta-2,6,9,12,15,18,21-enoyl- CoA + FADH2 -> (6Z,9Z,12Z,15Z,18Z,21Z)-Tetracosahexaenoyl-CoA + FAD  (cytosol)
   Genes: cdo:CDOO_09020